One subsystem of SRR9206349.asm1 (Gibbons-Lab/2021_microbiome_course_data), a genome-scale metabolic model of an organism or community that the file does not name: 5 reactions and 4 genes.
The model file names no subsystems; reactions are grouped by the subsystem or pathway that their identifiers have in BiGG, VMH, KEGG or MetaCyc, so a group may be only a fragment of its pathway.

reaction | equation | compartment | EC | gene rule | PMID
Alpha-glucuronidase, de-branching xylan | H2O + Xylan (4 backbone units, 1 glcur side chain) <-> D-Glucuronate + Xylotetraose | cytosol | - | k141_164_42 | -
Exo-xylosidase | 3 H2O + Xylotetraose <-> 4 D-Xylose | cytosol | - | k141_113_10 or k141_46_164 | -
Exo-xylosidase | 2 H2O + Xylotriose <-> 3 D-Xylose | cytosol | - | k141_113_10 or k141_46_164 | -
Exo-xylosidase | H2O + Xylobiose <-> 2 D-Xylose | cytosol | - | k141_113_10 or k141_46_164 | -
Xylanase (endo-acting) (extracellular) | H2O + Xylan (8 backbone units, 2 glcur side chain) -> 2 Xylan (4 backbone units, 1 glcur side chain) | extracellular space | - | k141_164_40 | -

Subsystem: Xylan Metabolism